Nitrogen metabolism in Clostridium sporogenes ATCC 15579
Subsystem of AGORA2 Clostridium sporogenes ATCC 15579, a genome-scale metabolic model of Clostridium sporogenes ATCC 15579, version 2.01. It holds 3 reactions and 3 genes.

1. Nitrogenase, EC 1.19.6.1
   16 ATP + 8 Reduced ferredoxin + 16 Water + 2 Nitrogen => 16 ADP + 8 Oxidized ferredoxin + 2 Hydrogen + 12 proton + 4 Ammonium + 16 hydrogenphosphate  (cytosol)
   Genes: 6666666.58973.peg.1325

2. nitrate reductase NADH, EC 1.7.1.1
   proton + Nicotinamide adenine dinucleotide - reduced + Nitrate => Water + Nicotinamide adenine dinucleotide + Nitrite  (cytosol)
   Genes: 471871.7.2248_36.peg or 471871.7.2249_35.peg

3. nitrate reductase NADPH, EC 1.7.1.3
   proton + Nicotinamide adenine dinucleotide phosphate - reduced + Nitrate => Water + Nicotinamide adenine dinucleotide phosphate + Nitrite  (cytosol)
   Genes: 471871.7.2248_36.peg or 471871.7.2249_35.peg